One subsystem of AGORA2 Bacillus cereus ISP3191, a genome-scale metabolic model of Bacillus cereus ISP3191, version 2.01: 4 reactions and 8 genes.

1. Diphosphomevalonate Decarboxylase, Cytosol
   (R)-5-Diphosphomevalonate + ATP => ADP + CO2 + Isopentenyl diphosphate + phosphate  (cytosol)
   Genes: WP_000252611.1

2. Isopentenyl-Diphosphate D-Isomerase, EC 5.3.3.2
   Isopentenyl diphosphate <=> Dimethylallyl diphosphate  (cytosol)
   Genes: IGW_RS16730

3. (2E,6E)-farnesyl-diphosphate diphosphate-lyase(alpha-farnesene-forming)
   Farnesyl diphosphate <=> alpha-Farnesene + Diphosphate  (cytosol)
   Genes: WP_001269368.1 or IGW_RS09905 or WP_001269400.1 or IGW_RS16645

4. Mevalonate Kinase (ATP) Cytosol
   ATP + (R)-mevalonate => (R)-5-phosphonatomevalonate(3-) + ADP + H+  (cytosol)
   Genes: IGW_RS20445 or WP_001246645.1

Subsystem: Squalene and cholesterol synthesis